modelPP_PHO (edkerk/pcSecYeastSpecies): Reactions with no subsystem (part 78 of 129)
Organism: Komagataella phaffii GS115
18092 reactions and 849 genes.

13739. PAS_chr3_0788 Misfolding (PAS_chr3_0788_degradation_misfolding_c)
   PAS_chr3_0788_misfolding => PAS_chr3_0788_subunit  (cytoplasm)

13740. r_PAS_chr3_0788_subunit_degradation
   291 H2O + 291 ATP + PAS_chr3_0788_subunit => 291 H+ + 291 Phosphate + 5 L-Glutamine + 12 L-Glutamate + 291 ADP + 7 L-Methionine + 20 L-Serine + 24 L-Alanine + 16 L-Aspartate + 20 Glycine + 5 L-Asparagine + 9 L-Arginine + L-Tryptophan + 10 L-Phenylalanine + 13 L-Lysine + 2 L-Tyrosine + 9 L-Threonine + 3 L-Cysteine + 20 L-Leucine + 14 L-Histidine + 12 L-Valine + 5 L-Proline + 18 L-Isoleucine  (cytoplasm)

13741. PAS_chr3_0821_Post_translation_PSTA_sec_RAC_complex
   PAS_chr3_0821_peptide => PAS_chr3_0821_translocate_1  (cytoplasm)

13742. PAS_chr3_0821_Post_translation_PSTA_sec_Ssa1_Ydj1_Snl1_complex
   H2O + ATP + PAS_chr3_0821_translocate_1 => H+ + Phosphate + ADP + PAS_chr3_0821_translocate_2  (cytoplasm)

13743. PAS_chr3_0821_Post_translation_PSTA_sec_SEC61SEC63C_complex
   PAS_chr3_0821_translocate_2 => PAS_chr3_0821_translocate_3  (cytoplasm)

13744. PAS_chr3_0822_Post_translation_PSTA_sec_RAC_complex
   PAS_chr3_0822_peptide => PAS_chr3_0822_translocate_1  (cytoplasm)

13745. PAS_chr3_0822_Post_translation_PSTA_sec_Ssa1_Ydj1_Snl1_complex
   H2O + ATP + PAS_chr3_0822_translocate_1 => H+ + Phosphate + ADP + PAS_chr3_0822_translocate_2  (cytoplasm)

13746. PAS_chr3_0822_Post_translation_PSTA_sec_SEC61SEC63C_complex
   PAS_chr3_0822_translocate_2 => PAS_chr3_0822_translocate_3  (cytoplasm)

13747. PAS_chr3_0822_ERNG_NG_OSTC_complex ER N-glycosylation (PAS_chr3_0822_ERNG_NG_sec_OSTC_complex)
   3 (Glc)3(GlcNAc)2(Man)9(PP-Dol)1 + PAS_chr3_0822 => 3 Dolichyl phosphate + PAS_chr3_0822_G3M9  (endoplasmic reticulum)

13748. PAS_chr3_0822_ERNG_FLI_NG_Cwh41p_complex ER Glycan trimming I (PAS_chr3_0822_ERNG_FLI_NG_sec_Cwh41p_complex)
   3 H2O + PAS_chr3_0822_G3M9 => 3 D-Glucose + PAS_chr3_0822_G2M9  (endoplasmic reticulum)

13749. PAS_chr3_0822_ERNG_FLII_NG_Rot2p_complex ER Glycan trimming II (PAS_chr3_0822_ERNG_FLII_NG_sec_Rot2p_complex)
   3 H2O + PAS_chr3_0822_G2M9 => 3 D-Glucose + PAS_chr3_0822_G1M9  (endoplasmic reticulum)

13750. PAS_chr3_0822_ERNG_FLIII_NG_Rot2p_complex ER Glycan trimming III (PAS_chr3_0822_ERNG_FLIII_NG_sec_Rot2p_complex)
   3 H2O + PAS_chr3_0822_G1M9 => 3 D-Glucose + PAS_chr3_0822_M9  (endoplasmic reticulum)

13751. PAS_chr3_0822_ERNG_FLIV_NG_Mns1p_complex ER demanosylation I (PAS_chr3_0822_ERNG_FLIV_NG_sec_Mns1p_complex)
   3 H2O + PAS_chr3_0822_M9 => 3 D-Mannose + PAS_chr3_0822_M8  (endoplasmic reticulum)

13752. PAS_chr3_0822_M8_COPII_TransM_ERGL1B_sec_Sec12p_Sar1p_Sec23p_Sec24p_Bet1p_Bos1p_complex Pre budding complex forming for soluble proteins (PAS_chr3_0822_COPII_TransM_ERGL1B_sec_Sec12p_Sar1p_Sec23p_Sec24p_Bet1p_Bos1p_complex)
   H2O + GTP + PAS_chr3_0822_M8 => Phosphate + H+ + GDP + PAS_chr3_0822_M8_COP_coated  (endoplasmic reticulum)

13753. PAS_chr3_0822_M8_COPII_TransM_ERGL1B_sec_Sec12p_Sar1p_Shl23p_Lst1p_Bet1p_Bos1p_complex Pre budding complex forming for soluble proteins (PAS_chr3_0822_COPII_TransM_ERGL1B_sec_Sec12p_Sar1p_Shl23p_Lst1p_Bet1p_Bos1p_complex)
   H2O + GTP + PAS_chr3_0822_M8 => Phosphate + H+ + GDP + PAS_chr3_0822_M8_COP_coated  (endoplasmic reticulum)

13754. PAS chr3 0822 M9 ERAD misfold sec Kar2p complex (PAS_chr3_0822_misfold_ERAD_sec_Kar2p_complex)
   22 ATP + 22 H2O + PAS_chr3_0822_M9 => 22 ADP + 22 Phosphate + 22 H+ + PAS_chr3_0822_M9_misf  (endoplasmic reticulum)

13755. PAS chr3 0822 M9 ERAD2B (PAS_chr3_0822_ERAD2B)
   PAS_chr3_0822_M9_misf => PAS_chr3_0822_M9_misf_G1  (endoplasmic reticulum)

13756. PAS_chr3_0822_M9_ER demanosylation_s_ERAD3A_sec_Mns1p_complex (PAS_chr3_0822_ERAD3A_sec_Mns1p_complex)
   3 H2O + PAS_chr3_0822_M9_misf_G1 => 3 D-Mannose + PAS_chr3_0822_M9_misf_G2  (endoplasmic reticulum)

13757. PAS_chr3_0822_M9_ERNG_FL_NG_Htm1p_Pdi1P complex ER demanosylation (PAS_chr3_0822_ERAD4A_sec_Mnl1p_Pdi1p_complex)
   3 H2O + PAS_chr3_0822_M9_misf_G2 => 3 D-Mannose + PAS_chr3_0822_M9_misf_G3  (endoplasmic reticulum)

13758. PAS chr3 0822 M9 GPImisfoldII (PAS_chr3_0822_ERAD5B)
   PAS_chr3_0822_M9_misf_G3 => PAS_chr3_0822_M9_misf_G4  (endoplasmic reticulum)

13759. PAS_chr3_0822_M9_Survaliancecplx formation of misfoled protein_Yos9p_Hrd3p_Hrd1p_Usa1p_Der1p (PAS_chr3_0822_ERADL_sec_Ubc6p_Ubc7p_Yos9p_Hrd1p_Hrd3p_Der1p_Usa1p_complex)
   PAS_chr3_0822_M9_misf_G4 => PAS_chr3_0822_M9_misf_G5  (endoplasmic reticulum)

13760. PAS chr3 0822 M9 cycle accumulation (PAS_chr3_0822_cycle_accumulation)
   PAS_chr3_0822_M9_misf => PAS_chr3_0822_M9_misf2  (endoplasmic reticulum)

13761. PAS chr3 0822 M9 cycle accumulation sec acc kar2p complex (PAS_chr3_0822_cycle_accumulation_sec_acc_Kar2p_complex)
   220 ATP + 220 H2O + PAS_chr3_0822_M9_misf2 => 220 ADP + 220 Phosphate + 220 H+ + PAS_chr3_0822_M9_misfolding_acc  (endoplasmic reticulum)

13762. PAS_chr3_0826 folding into c (PAS_chr3_0826_folding_c)
   PAS_chr3_0826_peptide => PAS_chr3_0826_folding  (cytoplasm)

13763. PAS_chr3_0826 Misfolding (PAS_chr3_0826_misfold_c)
   PAS_chr3_0826_folding => PAS_chr3_0826_misfolding  (cytoplasm)

13764. PAS_chr3_0826 Misfolding (PAS_chr3_0826_degradation_misfolding_c)
   PAS_chr3_0826_misfolding => PAS_chr3_0826_subunit  (cytoplasm)

13765. r_PAS_chr3_0826_subunit_degradation
   322 H2O + 322 ATP + PAS_chr3_0826_subunit => 322 H+ + 322 Phosphate + 8 L-Glutamine + 20 L-Glutamate + 322 ADP + 3 L-Methionine + 13 L-Serine + 24 L-Alanine + 20 L-Aspartate + 13 Glycine + 11 L-Asparagine + 14 L-Arginine + 5 L-Tryptophan + 4 L-Phenylalanine + 23 L-Lysine + 8 L-Tyrosine + 10 L-Threonine + 28 L-Leucine + 5 L-Histidine + 13 L-Valine + 12 L-Proline + 15 L-Isoleucine  (cytoplasm)

13766. PAS_chr3_0832 folding into c (PAS_chr3_0832_folding_c)
   PAS_chr3_0832_peptide => PAS_chr3_0832_folding  (cytoplasm)

13767. PAS_chr3_0832 Misfolding (PAS_chr3_0832_misfold_c)
   PAS_chr3_0832_folding => PAS_chr3_0832_misfolding  (cytoplasm)

13768. PAS_chr3_0832 Misfolding (PAS_chr3_0832_degradation_misfolding_c)
   PAS_chr3_0832_misfolding => PAS_chr3_0832_subunit  (cytoplasm)

13769. r_PAS_chr3_0832_subunit_degradation
   919 H2O + 919 ATP + PAS_chr3_0832_subunit => 919 H+ + 919 Phosphate + 28 L-Glutamine + 45 L-Glutamate + 919 ADP + 13 L-Methionine + 39 L-Serine + 61 L-Alanine + 36 L-Aspartate + 58 Glycine + 28 L-Asparagine + 34 L-Arginine + 9 L-Tryptophan + 30 L-Phenylalanine + 41 L-Lysine + 37 L-Tyrosine + 37 L-Threonine + 9 L-Cysteine + 57 L-Leucine + 19 L-Histidine + 52 L-Valine + 36 L-Proline + 39 L-Isoleucine  (cytoplasm)

13770. PAS_chr3_0834 folding into c (PAS_chr3_0834_folding_c)
   PAS_chr3_0834_peptide => PAS_chr3_0834_folding  (cytoplasm)

13771. PAS_chr3_0834 Misfolding (PAS_chr3_0834_misfold_c)
   PAS_chr3_0834_folding => PAS_chr3_0834_misfolding  (cytoplasm)

13772. PAS_chr3_0834 Misfolding (PAS_chr3_0834_degradation_misfolding_c)
   PAS_chr3_0834_misfolding => PAS_chr3_0834_subunit  (cytoplasm)

13773. r_PAS_chr3_0834_subunit_degradation
   919 H2O + 919 ATP + PAS_chr3_0834_subunit => 919 H+ + 919 Phosphate + 28 L-Glutamine + 49 L-Glutamate + 919 ADP + 12 L-Methionine + 39 L-Serine + 67 L-Alanine + 33 L-Aspartate + 59 Glycine + 31 L-Asparagine + 32 L-Arginine + 9 L-Tryptophan + 31 L-Phenylalanine + 40 L-Lysine + 37 L-Tyrosine + 32 L-Threonine + 9 L-Cysteine + 59 L-Leucine + 18 L-Histidine + 51 L-Valine + 35 L-Proline + 37 L-Isoleucine  (cytoplasm)

13774. PAS_chr3_0841 folding into c (PAS_chr3_0841_folding_c)
   PAS_chr3_0841_peptide => PAS_chr3_0841_folding  (cytoplasm)

13775. PAS_chr3_0841 Misfolding (PAS_chr3_0841_misfold_c)
   PAS_chr3_0841_folding => PAS_chr3_0841_misfolding  (cytoplasm)

13776. PAS_chr3_0841 Misfolding (PAS_chr3_0841_degradation_misfolding_c)
   PAS_chr3_0841_misfolding => PAS_chr3_0841_subunit  (cytoplasm)

13777. r_PAS_chr3_0841_subunit_degradation
   790 H2O + 790 ATP + PAS_chr3_0841_subunit => 790 H+ + 790 Phosphate + 14 L-Glutamine + 43 L-Glutamate + 790 ADP + 4 L-Methionine + 49 L-Serine + 57 L-Alanine + 43 L-Aspartate + 54 Glycine + 21 L-Asparagine + 13 L-Arginine + 3 L-Tryptophan + 21 L-Phenylalanine + 55 L-Lysine + 15 L-Tyrosine + 36 L-Threonine + 2 L-Cysteine + 70 L-Leucine + 14 L-Histidine + 39 L-Valine + 16 L-Proline + 40 L-Isoleucine  (cytoplasm)

13778. PAS_chr3_0842 folding into c (PAS_chr3_0842_folding_c)
   PAS_chr3_0842_peptide => PAS_chr3_0842_folding  (cytoplasm)

13779. PAS_chr3_0842 Misfolding (PAS_chr3_0842_misfold_c)
   PAS_chr3_0842_folding => PAS_chr3_0842_misfolding  (cytoplasm)

13780. PAS_chr3_0842 Misfolding (PAS_chr3_0842_degradation_misfolding_c)
   PAS_chr3_0842_misfolding => PAS_chr3_0842_subunit  (cytoplasm)

13781. r_PAS_chr3_0842_subunit_degradation
   718 H2O + 718 ATP + PAS_chr3_0842_subunit => 718 H+ + 718 Phosphate + 16 L-Glutamine + 35 L-Glutamate + 718 ADP + 8 L-Methionine + 39 L-Serine + 46 L-Alanine + 34 L-Aspartate + 32 Glycine + 24 L-Asparagine + 13 L-Arginine + 6 L-Tryptophan + 23 L-Phenylalanine + 39 L-Lysine + 23 L-Tyrosine + 32 L-Threonine + 9 L-Cysteine + 53 L-Leucine + 19 L-Histidine + 35 L-Valine + 23 L-Proline + 45 L-Isoleucine  (cytoplasm)

13782. PAS_chr3_0843 folding into c (PAS_chr3_0843_folding_c)
   PAS_chr3_0843_peptide => PAS_chr3_0843_folding  (cytoplasm)

13783. PAS_chr3_0843 Misfolding (PAS_chr3_0843_misfold_c)
   PAS_chr3_0843_folding => PAS_chr3_0843_misfolding  (cytoplasm)

13784. PAS_chr3_0843 Misfolding (PAS_chr3_0843_degradation_misfolding_c)
   PAS_chr3_0843_misfolding => PAS_chr3_0843_subunit  (cytoplasm)

13785. r_PAS_chr3_0843_subunit_degradation
   728 H2O + 728 ATP + PAS_chr3_0843_subunit => 728 H+ + 728 Phosphate + 17 L-Glutamine + 34 L-Glutamate + 728 ADP + 12 L-Methionine + 29 L-Serine + 56 L-Alanine + 33 L-Aspartate + 49 Glycine + 29 L-Asparagine + 24 L-Arginine + L-Tryptophan + 20 L-Phenylalanine + 30 L-Lysine + 17 L-Tyrosine + 42 L-Threonine + 5 L-Cysteine + 36 L-Leucine + 12 L-Histidine + 54 L-Valine + 21 L-Proline + 40 L-Isoleucine  (cytoplasm)

13786. PAS_chr3_0859_Post_translation_PSTA_sec_RAC_complex
   PAS_chr3_0859_peptide => PAS_chr3_0859_translocate_1  (cytoplasm)

13787. PAS_chr3_0859_Post_translation_PSTA_sec_Ssa1_Ydj1_Snl1_complex
   H2O + ATP + PAS_chr3_0859_translocate_1 => H+ + Phosphate + ADP + PAS_chr3_0859_translocate_2  (cytoplasm)

13788. PAS_chr3_0859_Post_translation_PSTA_sec_SEC61SEC63C_complex
   PAS_chr3_0859_translocate_2 => PAS_chr3_0859_translocate_3  (cytoplasm)

13789. PAS_chr3_0867 folding into c (PAS_chr3_0867_folding_c)
   PAS_chr3_0867_peptide => PAS_chr3_0867_folding  (cytoplasm)

13790. PAS_chr3_0867 Misfolding (PAS_chr3_0867_misfold_c)
   PAS_chr3_0867_folding => PAS_chr3_0867_misfolding  (cytoplasm)

13791. PAS_chr3_0867 Misfolding (PAS_chr3_0867_degradation_misfolding_c)
   PAS_chr3_0867_misfolding => PAS_chr3_0867_subunit  (cytoplasm)

13792. r_PAS_chr3_0867_subunit_degradation
   388 H2O + 388 ATP + PAS_chr3_0867_subunit => 388 H+ + 388 Phosphate + 10 L-Glutamine + 11 L-Glutamate + 388 ADP + 5 L-Methionine + 31 L-Serine + 18 L-Alanine + 19 L-Aspartate + 25 Glycine + 16 L-Asparagine + 3 L-Arginine + 4 L-Tryptophan + 21 L-Phenylalanine + 24 L-Lysine + 18 L-Tyrosine + 16 L-Threonine + 2 L-Cysteine + 26 L-Leucine + 9 L-Histidine + 15 L-Valine + 15 L-Proline + 12 L-Isoleucine  (cytoplasm)

13793. PAS_chr3_0870 folding into c (PAS_chr3_0870_folding_c)
   PAS_chr3_0870_peptide => PAS_chr3_0870_folding  (cytoplasm)

13794. PAS_chr3_0870 Misfolding (PAS_chr3_0870_misfold_c)
   PAS_chr3_0870_folding => PAS_chr3_0870_misfolding  (cytoplasm)

13795. PAS_chr3_0870 Misfolding (PAS_chr3_0870_degradation_misfolding_c)
   PAS_chr3_0870_misfolding => PAS_chr3_0870_subunit  (cytoplasm)

13796. r_PAS_chr3_0870_subunit_degradation
   473 H2O + 473 ATP + PAS_chr3_0870_subunit => 473 H+ + 473 Phosphate + 5 L-Glutamine + 25 L-Glutamate + 473 ADP + 7 L-Methionine + 20 L-Serine + 22 L-Alanine + 19 L-Aspartate + 28 Glycine + 18 L-Asparagine + 11 L-Arginine + 4 L-Tryptophan + 11 L-Phenylalanine + 29 L-Lysine + 11 L-Tyrosine + 19 L-Threonine + 5 L-Cysteine + 31 L-Leucine + 6 L-Histidine + 41 L-Valine + 23 L-Proline + 30 L-Isoleucine  (cytoplasm)

13797. PAS_chr3_0876 folding into c (PAS_chr3_0876_folding_c)
   PAS_chr3_0876_peptide => PAS_chr3_0876_folding  (cytoplasm)

13798. PAS_chr3_0876 Misfolding (PAS_chr3_0876_misfold_c)
   PAS_chr3_0876_folding => PAS_chr3_0876_misfolding  (cytoplasm)

13799. PAS_chr3_0876 Misfolding (PAS_chr3_0876_degradation_misfolding_c)
   PAS_chr3_0876_misfolding => PAS_chr3_0876_subunit  (cytoplasm)

13800. r_PAS_chr3_0876_subunit_degradation
   499 H2O + 499 ATP + PAS_chr3_0876_subunit => 499 H+ + 499 Phosphate + 14 L-Glutamine + 22 L-Glutamate + 499 ADP + 6 L-Methionine + 25 L-Serine + 30 L-Alanine + 27 L-Aspartate + 30 Glycine + 7 L-Asparagine + 13 L-Arginine + 4 L-Tryptophan + 13 L-Phenylalanine + 29 L-Lysine + 15 L-Tyrosine + 27 L-Threonine + 5 L-Cysteine + 34 L-Leucine + 14 L-Histidine + 29 L-Valine + 15 L-Proline + 26 L-Isoleucine  (cytoplasm)

13801. PAS_chr3_0881 folding into c (PAS_chr3_0881_folding_c)
   PAS_chr3_0881_peptide => PAS_chr3_0881_folding  (cytoplasm)

13802. PAS_chr3_0881 Misfolding (PAS_chr3_0881_misfold_c)
   PAS_chr3_0881_folding => PAS_chr3_0881_misfolding  (cytoplasm)

13803. PAS_chr3_0881 Misfolding (PAS_chr3_0881_degradation_misfolding_c)
   PAS_chr3_0881_misfolding => PAS_chr3_0881_subunit  (cytoplasm)

13804. r_PAS_chr3_0881_subunit_degradation
   535 H2O + 535 ATP + PAS_chr3_0881_subunit => 535 H+ + 535 Phosphate + 21 L-Glutamine + 32 L-Glutamate + 535 ADP + 8 L-Methionine + 31 L-Serine + 24 L-Alanine + 30 L-Aspartate + 21 Glycine + 12 L-Asparagine + 32 L-Arginine + 12 L-Phenylalanine + 23 L-Lysine + 10 L-Tyrosine + 20 L-Threonine + 46 L-Leucine + 5 L-Histidine + 29 L-Valine + 20 L-Proline + 37 L-Isoleucine  (cytoplasm)

13805. PAS_chr3_0882_Post_translation_PSTA_sec_RAC_complex
   PAS_chr3_0882_peptide => PAS_chr3_0882_translocate_1  (cytoplasm)

13806. PAS_chr3_0882_Post_translation_PSTA_sec_Ssa1_Ydj1_Snl1_complex
   H2O + ATP + PAS_chr3_0882_translocate_1 => H+ + Phosphate + ADP + PAS_chr3_0882_translocate_2  (cytoplasm)

13807. PAS_chr3_0882_Post_translation_PSTA_sec_SEC61SEC63C_complex
   PAS_chr3_0882_translocate_2 => PAS_chr3_0882_translocate_3  (cytoplasm)

13808. PAS_chr3_0882_ERNG_NG_OSTC_complex ER N-glycosylation (PAS_chr3_0882_ERNG_NG_sec_OSTC_complex)
   2 (Glc)3(GlcNAc)2(Man)9(PP-Dol)1 + PAS_chr3_0882 => 2 Dolichyl phosphate + PAS_chr3_0882_G3M9  (endoplasmic reticulum)

13809. PAS_chr3_0882_ERNG_FLI_NG_Cwh41p_complex ER Glycan trimming I (PAS_chr3_0882_ERNG_FLI_NG_sec_Cwh41p_complex)
   2 H2O + PAS_chr3_0882_G3M9 => 2 D-Glucose + PAS_chr3_0882_G2M9  (endoplasmic reticulum)

13810. PAS_chr3_0882_ERNG_FLII_NG_Rot2p_complex ER Glycan trimming II (PAS_chr3_0882_ERNG_FLII_NG_sec_Rot2p_complex)
   2 H2O + PAS_chr3_0882_G2M9 => 2 D-Glucose + PAS_chr3_0882_G1M9  (endoplasmic reticulum)

13811. PAS_chr3_0882_ERNG_FLIII_NG_Rot2p_complex ER Glycan trimming III (PAS_chr3_0882_ERNG_FLIII_NG_sec_Rot2p_complex)
   2 H2O + PAS_chr3_0882_G1M9 => 2 D-Glucose + PAS_chr3_0882_M9  (endoplasmic reticulum)

13812. PAS_chr3_0882_ERNG_FLIV_NG_Mns1p_complex ER demanosylation I (PAS_chr3_0882_ERNG_FLIV_NG_sec_Mns1p_complex)
   2 H2O + PAS_chr3_0882_M9 => 2 D-Mannose + PAS_chr3_0882_M8  (endoplasmic reticulum)

13813. PAS_chr3_0882_M8_COPII_TransM_ERGL1B_sec_Sec12p_Sar1p_Sec23p_Sec24p_Bet1p_Bos1p_complex Pre budding complex forming for soluble proteins (PAS_chr3_0882_COPII_TransM_ERGL1B_sec_Sec12p_Sar1p_Sec23p_Sec24p_Bet1p_Bos1p_complex)
   H2O + GTP + PAS_chr3_0882_M8 => Phosphate + H+ + GDP + PAS_chr3_0882_M8_COP_coated  (endoplasmic reticulum)

13814. PAS_chr3_0882_M8_COPII_TransM_ERGL1B_sec_Sec12p_Sar1p_Shl23p_Lst1p_Bet1p_Bos1p_complex Pre budding complex forming for soluble proteins (PAS_chr3_0882_COPII_TransM_ERGL1B_sec_Sec12p_Sar1p_Shl23p_Lst1p_Bet1p_Bos1p_complex)
   H2O + GTP + PAS_chr3_0882_M8 => Phosphate + H+ + GDP + PAS_chr3_0882_M8_COP_coated  (endoplasmic reticulum)

13815. PAS chr3 0882 M9 ERAD misfold sec Kar2p complex (PAS_chr3_0882_misfold_ERAD_sec_Kar2p_complex)
   12 ATP + 12 H2O + PAS_chr3_0882_M9 => 12 ADP + 12 Phosphate + 12 H+ + PAS_chr3_0882_M9_misf  (endoplasmic reticulum)

13816. PAS chr3 0882 M9 ERAD2B (PAS_chr3_0882_ERAD2B)
   PAS_chr3_0882_M9_misf => PAS_chr3_0882_M9_misf_G1  (endoplasmic reticulum)

13817. PAS_chr3_0882_M9_ER demanosylation_s_ERAD3A_sec_Mns1p_complex (PAS_chr3_0882_ERAD3A_sec_Mns1p_complex)
   2 H2O + PAS_chr3_0882_M9_misf_G1 => 2 D-Mannose + PAS_chr3_0882_M9_misf_G2  (endoplasmic reticulum)

13818. PAS_chr3_0882_M9_ERNG_FL_NG_Htm1p_Pdi1P complex ER demanosylation (PAS_chr3_0882_ERAD4A_sec_Mnl1p_Pdi1p_complex)
   2 H2O + PAS_chr3_0882_M9_misf_G2 => 2 D-Mannose + PAS_chr3_0882_M9_misf_G3  (endoplasmic reticulum)

13819. PAS chr3 0882 M9 GPImisfoldII (PAS_chr3_0882_ERAD5B)
   PAS_chr3_0882_M9_misf_G3 => PAS_chr3_0882_M9_misf_G4  (endoplasmic reticulum)

13820. PAS chr3 0882 M9 sec Ubc6p Ubc7p Hrd1p Hrd3p Der1p complex (PAS_chr3_0882_ERADM_sec_Ubc6p_Ubc7p_Hrd1p_Hrd3p_Der1p_complex)
   PAS_chr3_0882_M9_misf_G4 => PAS_chr3_0882_M9_misf_G5  (endoplasmic reticulum)

13821. PAS chr3 0882 M9 ERADM2 sec Ubc6p Ubc7p Doa10p complex (PAS_chr3_0882_ERADM2_sec_Ubc6p_Ubc7p_Doa10p_complex)
   PAS_chr3_0882_M9_misf_G4 => PAS_chr3_0882_M9_misf_G5  (endoplasmic reticulum)

13822. PAS chr3 0882 M9 cycle accumulation (PAS_chr3_0882_cycle_accumulation)
   PAS_chr3_0882_M9_misf => PAS_chr3_0882_M9_misf2  (endoplasmic reticulum)

13823. PAS chr3 0882 M9 cycle accumulation sec acc kar2p complex (PAS_chr3_0882_cycle_accumulation_sec_acc_Kar2p_complex)
   120 ATP + 120 H2O + PAS_chr3_0882_M9_misf2 => 120 ADP + 120 Phosphate + 120 H+ + PAS_chr3_0882_M9_misfolding_acc  (endoplasmic reticulum)

13824. PAS_chr3_0887 folding into c (PAS_chr3_0887_folding_c)
   PAS_chr3_0887_peptide => PAS_chr3_0887_folding  (cytoplasm)

13825. PAS_chr3_0887 Misfolding (PAS_chr3_0887_misfold_c)
   PAS_chr3_0887_folding => PAS_chr3_0887_misfolding  (cytoplasm)

13826. PAS_chr3_0887 Misfolding (PAS_chr3_0887_degradation_misfolding_c)
   PAS_chr3_0887_misfolding => PAS_chr3_0887_subunit  (cytoplasm)

13827. r_PAS_chr3_0887_subunit_degradation
   271 H2O + 271 ATP + PAS_chr3_0887_subunit => 271 H+ + 271 Phosphate + 9 L-Glutamine + 20 L-Glutamate + 271 ADP + 3 L-Methionine + 10 L-Serine + 17 L-Alanine + 13 L-Aspartate + 9 Glycine + 8 L-Asparagine + 10 L-Arginine + 3 L-Tryptophan + 7 L-Phenylalanine + 19 L-Lysine + 8 L-Tyrosine + 10 L-Threonine + 2 L-Cysteine + 17 L-Leucine + 4 L-Histidine + 11 L-Valine + 8 L-Proline + 22 L-Isoleucine  (cytoplasm)

13828. PAS_chr3_0890 folding into c (PAS_chr3_0890_folding_c)
   PAS_chr3_0890_peptide => PAS_chr3_0890_folding  (cytoplasm)

13829. PAS_chr3_0890 Misfolding (PAS_chr3_0890_misfold_c)
   PAS_chr3_0890_folding => PAS_chr3_0890_misfolding  (cytoplasm)

13830. PAS_chr3_0890 Misfolding (PAS_chr3_0890_degradation_misfolding_c)
   PAS_chr3_0890_misfolding => PAS_chr3_0890_subunit  (cytoplasm)

13831. r_PAS_chr3_0890_subunit_degradation
   578 H2O + 578 ATP + PAS_chr3_0890_subunit => 578 H+ + 578 Phosphate + 15 L-Glutamine + 27 L-Glutamate + 578 ADP + 12 L-Methionine + 26 L-Serine + 41 L-Alanine + 29 L-Aspartate + 35 Glycine + 16 L-Asparagine + 14 L-Arginine + 4 L-Tryptophan + 19 L-Phenylalanine + 28 L-Lysine + 12 L-Tyrosine + 21 L-Threonine + 10 L-Cysteine + 39 L-Leucine + 13 L-Histidine + 39 L-Valine + 14 L-Proline + 32 L-Isoleucine  (cytoplasm)

13832. PAS_chr3_0891_Post_translation_PSTA_sec_RAC_complex
   PAS_chr3_0891_peptide => PAS_chr3_0891_translocate_1  (cytoplasm)

13833. PAS_chr3_0891_Post_translation_PSTA_sec_Ssa1_Ydj1_Snl1_complex
   H2O + ATP + PAS_chr3_0891_translocate_1 => H+ + Phosphate + ADP + PAS_chr3_0891_translocate_2  (cytoplasm)

13834. PAS_chr3_0891_Post_translation_PSTA_sec_SEC61SEC63C_complex
   PAS_chr3_0891_translocate_2 => PAS_chr3_0891_translocate_3  (cytoplasm)

13835. PAS_chr3_0899 folding into c (PAS_chr3_0899_folding_c)
   PAS_chr3_0899_peptide => PAS_chr3_0899_folding  (cytoplasm)

13836. PAS_chr3_0899 Misfolding (PAS_chr3_0899_misfold_c)
   PAS_chr3_0899_folding => PAS_chr3_0899_misfolding  (cytoplasm)

13837. PAS_chr3_0899 Misfolding (PAS_chr3_0899_degradation_misfolding_c)
   PAS_chr3_0899_misfolding => PAS_chr3_0899_subunit  (cytoplasm)

13838. r_PAS_chr3_0899_subunit_degradation
   460 H2O + 460 ATP + PAS_chr3_0899_subunit => 460 H+ + 460 Phosphate + 10 L-Glutamine + 21 L-Glutamate + 460 ADP + 5 L-Methionine + 24 L-Serine + 25 L-Alanine + 19 L-Aspartate + 30 Glycine + 12 L-Asparagine + 15 L-Arginine + 2 L-Tryptophan + 9 L-Phenylalanine + 15 L-Lysine + 10 L-Tyrosine + 23 L-Threonine + 5 L-Cysteine + 42 L-Leucine + 8 L-Histidine + 21 L-Valine + 26 L-Proline + 33 L-Isoleucine  (cytoplasm)

13839. PAS_chr3_0907 signal peptide recognition (PAS_chr3_0907_co_translation_TC_sec_SRPC_complex)
   PAS_chr3_0907_peptide => PAS_chr3_0907_translocate_1  (cytoplasm)

13840. PAS_chr3_0907 signal peptide recognition (PAS_chr3_0907_co_translation_TC_sec_SRC_complex)
   PAS_chr3_0907_translocate_1 => PAS_chr3_0907_translocate_2  (cytoplasm)

13841. Biding of PAS_chr3_0907-SRPC-SRC to the translocator SEC61C SRCPC and SRC dissociation (PAS_chr3_0907_co_translation_TC_sec_SEC61C_complex)
   2 H2O + 2 GTP + PAS_chr3_0907_translocate_2 => H+ + 2 Phosphate + 2 GDP + PAS_chr3_0907_translocate_3  (cytoplasm)

13842. Biding of PAS_chr3_0907-SRPC-SRC to the translocator SEC61C alternative SRCPC and SRC dissociation (PAS_chr3_0907_co_translation_TC_sec_SSH1C_complex)
   2 H2O + 2 GTP + PAS_chr3_0907_translocate_2 => H+ + 2 Phosphate + 2 GDP + PAS_chr3_0907_translocate_3  (cytoplasm)

13843. PAS_chr3_0907_OG_EROG_Pmt2p_Pmt5p_Pmt1p_Pmt6p_Pmt4p_complex ER O-glycosylation (PAS_chr3_0907_OG_EROG_sec_Pmt2p_Pmt5p_Pmt1p_Pmt6p_Pmt4p_complex)
   Dolichyl phosphate D-mannose + PAS_chr3_0907 => Dolichyl phosphate + PAS_chr3_0907_OG_M1  (endoplasmic reticulum)

13844. PAS chr3 0907 OG M1 ERAD misfold sec Kar2p complex (PAS_chr3_0907_misfold_ERAD_sec_Kar2p_complex)
   2 ATP + 2 H2O + PAS_chr3_0907_OG_M1 => 2 ADP + 2 Phosphate + 2 H+ + PAS_chr3_0907_OG_M1_misf  (endoplasmic reticulum)

13845. PAS chr3 0907 OG M1 ERAD2B (PAS_chr3_0907_ERAD2B)
   PAS_chr3_0907_OG_M1_misf => PAS_chr3_0907_OG_M1_misf_G1  (endoplasmic reticulum)

13846. PAS_chr3_0907_OG_M1_ER no real function3 (PAS_chr3_0907_ERAD3B)
   PAS_chr3_0907_OG_M1_misf_G1 => PAS_chr3_0907_OG_M1_misf_G2  (endoplasmic reticulum)

13847. PAS_chr3_0907_OG_M1_ER no real function4 (PAS_chr3_0907_ERAD4B)
   PAS_chr3_0907_OG_M1_misf_G2 => PAS_chr3_0907_OG_M1_misf_G3  (endoplasmic reticulum)

13848. PAS chr3 0907 OG M1 GPImisfoldII (PAS_chr3_0907_ERAD5B)
   PAS_chr3_0907_OG_M1_misf_G3 => PAS_chr3_0907_OG_M1_misf_G4  (endoplasmic reticulum)

13849. PAS_chr3_0907_OG_M1_Survaliancecplx formation of misfoled protein_Yos9p_Hrd3p_Hrd1p_Usa1p_Der1p (PAS_chr3_0907_ERADL_sec_Ubc6p_Ubc7p_Yos9p_Hrd1p_Hrd3p_Der1p_Usa1p_complex)
   PAS_chr3_0907_OG_M1_misf_G4 => PAS_chr3_0907_OG_M1_misf_G5  (endoplasmic reticulum)

13850. PAS chr3 0907 OG M1 cycle accumulation (PAS_chr3_0907_cycle_accumulation)
   PAS_chr3_0907_OG_M1_misf => PAS_chr3_0907_OG_M1_misf2  (endoplasmic reticulum)

13851. PAS chr3 0907 OG M1 cycle accumulation sec acc kar2p complex (PAS_chr3_0907_cycle_accumulation_sec_acc_Kar2p_complex)
   20 ATP + 20 H2O + PAS_chr3_0907_OG_M1_misf2 => 20 ADP + 20 Phosphate + 20 H+ + PAS_chr3_0907_OG_M1_misfolding_acc  (endoplasmic reticulum)

13852. PAS_chr3_0907_OG_M1_COPII_TransM_ERGL1B_sec_Sec12p_Sar1p_Sec23p_Sec24p_Bet1p_Bos1p_complex Pre budding complex forming for soluble proteins (PAS_chr3_0907_COPII_TransM_ERGL1B_sec_Sec12p_Sar1p_Sec23p_Sec24p_Bet1p_Bos1p_complex)
   H2O + GTP + PAS_chr3_0907_OG_M1 => Phosphate + H+ + GDP + PAS_chr3_0907_OG_M1_COP_coated  (endoplasmic reticulum)

13853. PAS_chr3_0907_OG_M1_COPII_TransM_ERGL1B_sec_Sec12p_Sar1p_Shl23p_Lst1p_Bet1p_Bos1p_complex Pre budding complex forming for soluble proteins (PAS_chr3_0907_COPII_TransM_ERGL1B_sec_Sec12p_Sar1p_Shl23p_Lst1p_Bet1p_Bos1p_complex)
   H2O + GTP + PAS_chr3_0907_OG_M1 => Phosphate + H+ + GDP + PAS_chr3_0907_OG_M1_COP_coated  (endoplasmic reticulum)

13854. PAS_chr3_0911_Post_translation_PSTA_sec_RAC_complex
   PAS_chr3_0911_peptide => PAS_chr3_0911_translocate_1  (cytoplasm)

13855. PAS_chr3_0911_Post_translation_PSTA_sec_Ssa1_Ydj1_Snl1_complex
   H2O + ATP + PAS_chr3_0911_translocate_1 => H+ + Phosphate + ADP + PAS_chr3_0911_translocate_2  (cytoplasm)

13856. PAS_chr3_0911_Post_translation_PSTA_sec_SEC61SEC63C_complex
   PAS_chr3_0911_translocate_2 => PAS_chr3_0911_translocate_3  (cytoplasm)

13857. PAS_chr3_0911_OG_EROG_Pmt2p_Pmt5p_Pmt1p_Pmt6p_Pmt4p_complex ER O-glycosylation (PAS_chr3_0911_OG_EROG_sec_Pmt2p_Pmt5p_Pmt1p_Pmt6p_Pmt4p_complex)
   Dolichyl phosphate D-mannose + PAS_chr3_0911 => Dolichyl phosphate + PAS_chr3_0911_OG_M1  (endoplasmic reticulum)

13858. PAS chr3 0911 OG M1 ERAD misfold sec Kar2p complex (PAS_chr3_0911_misfold_ERAD_sec_Kar2p_complex)
   2 ATP + 2 H2O + PAS_chr3_0911_OG_M1 => 2 ADP + 2 Phosphate + 2 H+ + PAS_chr3_0911_OG_M1_misf  (endoplasmic reticulum)

13859. PAS chr3 0911 OG M1 ERAD2B (PAS_chr3_0911_ERAD2B)
   PAS_chr3_0911_OG_M1_misf => PAS_chr3_0911_OG_M1_misf_G1  (endoplasmic reticulum)

13860. PAS_chr3_0911_OG_M1_ER no real function3 (PAS_chr3_0911_ERAD3B)
   PAS_chr3_0911_OG_M1_misf_G1 => PAS_chr3_0911_OG_M1_misf_G2  (endoplasmic reticulum)

13861. PAS_chr3_0911_OG_M1_ER no real function4 (PAS_chr3_0911_ERAD4B)
   PAS_chr3_0911_OG_M1_misf_G2 => PAS_chr3_0911_OG_M1_misf_G3  (endoplasmic reticulum)

13862. PAS chr3 0911 OG M1 GPImisfoldII (PAS_chr3_0911_ERAD5B)
   PAS_chr3_0911_OG_M1_misf_G3 => PAS_chr3_0911_OG_M1_misf_G4  (endoplasmic reticulum)

13863. PAS_chr3_0911_OG_M1_Survaliancecplx formation of misfoled protein_Yos9p_Hrd3p_Hrd1p_Usa1p_Der1p (PAS_chr3_0911_ERADL_sec_Ubc6p_Ubc7p_Yos9p_Hrd1p_Hrd3p_Der1p_Usa1p_complex)
   PAS_chr3_0911_OG_M1_misf_G4 => PAS_chr3_0911_OG_M1_misf_G5  (endoplasmic reticulum)

13864. PAS chr3 0911 OG M1 cycle accumulation (PAS_chr3_0911_cycle_accumulation)
   PAS_chr3_0911_OG_M1_misf => PAS_chr3_0911_OG_M1_misf2  (endoplasmic reticulum)

13865. PAS chr3 0911 OG M1 cycle accumulation sec acc kar2p complex (PAS_chr3_0911_cycle_accumulation_sec_acc_Kar2p_complex)
   20 ATP + 20 H2O + PAS_chr3_0911_OG_M1_misf2 => 20 ADP + 20 Phosphate + 20 H+ + PAS_chr3_0911_OG_M1_misfolding_acc  (endoplasmic reticulum)

13866. PAS_chr3_0911_OG_M1_s_COPII_normal_ERGL1A_sec_Sec12p_Sar1p_Sec23p_Sec24p_Erv29p_Bet1p_Bos1p_complex Pre budding complex forming for soluble proteins (PAS_chr3_0911_COPII_normal_ERGL1A_sec_Sec12p_Sar1p_Sec23p_Sec24p_Erv29p_Bet1p_Bos1p_complex)
   H2O + GTP + PAS_chr3_0911_OG_M1 => Phosphate + H+ + GDP + PAS_chr3_0911_OG_M1_COP_coated  (endoplasmic reticulum)

13867. PAS_chr3_0911_OG_M1_s_COPII_normal_ERGL1A_sec_Sec12p_Sar1p_Shl23p_Lst1p_Erv29p_Bet1p_Bos1p_complex Pre budding complex forming for soluble proteins (PAS_chr3_0911_COPII_normal_ERGL1A_sec_Sec12p_Sar1p_Shl23p_Lst1p_Erv29p_Bet1p_Bos1p_complex)
   H2O + GTP + PAS_chr3_0911_OG_M1 => Phosphate + H+ + GDP + PAS_chr3_0911_OG_M1_COP_coated  (endoplasmic reticulum)

13868. PAS_chr3_0915 folding into c (PAS_chr3_0915_folding_c)
   PAS_chr3_0915_peptide => PAS_chr3_0915_folding  (cytoplasm)

13869. PAS_chr3_0915 Misfolding (PAS_chr3_0915_misfold_c)
   PAS_chr3_0915_folding => PAS_chr3_0915_misfolding  (cytoplasm)

13870. PAS_chr3_0915 Misfolding (PAS_chr3_0915_degradation_misfolding_c)
   PAS_chr3_0915_misfolding => PAS_chr3_0915_subunit  (cytoplasm)

13871. r_PAS_chr3_0915_subunit_degradation
   390 H2O + 390 ATP + PAS_chr3_0915_subunit => 390 H+ + 390 Phosphate + 7 L-Glutamine + 20 L-Glutamate + 390 ADP + 6 L-Methionine + 23 L-Serine + 21 L-Alanine + 17 L-Aspartate + 28 Glycine + 16 L-Asparagine + 8 L-Arginine + 6 L-Tryptophan + 9 L-Phenylalanine + 25 L-Lysine + 11 L-Tyrosine + 15 L-Threonine + 6 L-Cysteine + 27 L-Leucine + 4 L-Histidine + 19 L-Valine + 7 L-Proline + 26 L-Isoleucine  (cytoplasm)

13872. PAS_chr3_0916_Post_translation_PSTA_sec_RAC_complex
   PAS_chr3_0916_peptide => PAS_chr3_0916_translocate_1  (cytoplasm)

13873. PAS_chr3_0916_Post_translation_PSTA_sec_Ssa1_Ydj1_Snl1_complex
   H2O + ATP + PAS_chr3_0916_translocate_1 => H+ + Phosphate + ADP + PAS_chr3_0916_translocate_2  (cytoplasm)

13874. PAS_chr3_0916_Post_translation_PSTA_sec_SEC61SEC63C_complex
   PAS_chr3_0916_translocate_2 => PAS_chr3_0916_translocate_3  (cytoplasm)

13875. PAS_chr3_0916_ERNG_NG_OSTC_complex ER N-glycosylation (PAS_chr3_0916_ERNG_NG_sec_OSTC_complex)
   (Glc)3(GlcNAc)2(Man)9(PP-Dol)1 + PAS_chr3_0916 => Dolichyl phosphate + PAS_chr3_0916_G3M9  (endoplasmic reticulum)

13876. PAS_chr3_0916_ERNG_FLI_NG_Cwh41p_complex ER Glycan trimming I (PAS_chr3_0916_ERNG_FLI_NG_sec_Cwh41p_complex)
   H2O + PAS_chr3_0916_G3M9 => D-Glucose + PAS_chr3_0916_G2M9  (endoplasmic reticulum)

13877. PAS_chr3_0916_ERNG_FLII_NG_Rot2p_complex ER Glycan trimming II (PAS_chr3_0916_ERNG_FLII_NG_sec_Rot2p_complex)
   H2O + PAS_chr3_0916_G2M9 => D-Glucose + PAS_chr3_0916_G1M9  (endoplasmic reticulum)

13878. PAS_chr3_0916_ERNG_FLIII_NG_Rot2p_complex ER Glycan trimming III (PAS_chr3_0916_ERNG_FLIII_NG_sec_Rot2p_complex)
   H2O + PAS_chr3_0916_G1M9 => D-Glucose + PAS_chr3_0916_M9  (endoplasmic reticulum)

13879. PAS_chr3_0916_ERNG_FLIV_NG_Mns1p_complex ER demanosylation I (PAS_chr3_0916_ERNG_FLIV_NG_sec_Mns1p_complex)
   H2O + PAS_chr3_0916_M9 => D-Mannose + PAS_chr3_0916_M8  (endoplasmic reticulum)

13880. PAS_chr3_0916_M8_COPII_TransM_ERGL1B_sec_Sec12p_Sar1p_Sec23p_Sec24p_Bet1p_Bos1p_complex Pre budding complex forming for soluble proteins (PAS_chr3_0916_COPII_TransM_ERGL1B_sec_Sec12p_Sar1p_Sec23p_Sec24p_Bet1p_Bos1p_complex)
   H2O + GTP + PAS_chr3_0916_M8 => Phosphate + H+ + GDP + PAS_chr3_0916_M8_COP_coated  (endoplasmic reticulum)

13881. PAS_chr3_0916_M8_COPII_TransM_ERGL1B_sec_Sec12p_Sar1p_Shl23p_Lst1p_Bet1p_Bos1p_complex Pre budding complex forming for soluble proteins (PAS_chr3_0916_COPII_TransM_ERGL1B_sec_Sec12p_Sar1p_Shl23p_Lst1p_Bet1p_Bos1p_complex)
   H2O + GTP + PAS_chr3_0916_M8 => Phosphate + H+ + GDP + PAS_chr3_0916_M8_COP_coated  (endoplasmic reticulum)

13882. PAS chr3 0916 M9 ERAD misfold sec Kar2p complex (PAS_chr3_0916_misfold_ERAD_sec_Kar2p_complex)
   8 ATP + 8 H2O + PAS_chr3_0916_M9 => 8 ADP + 8 Phosphate + 8 H+ + PAS_chr3_0916_M9_misf  (endoplasmic reticulum)

13883. PAS chr3 0916 M9 ERAD2B (PAS_chr3_0916_ERAD2B)
   PAS_chr3_0916_M9_misf => PAS_chr3_0916_M9_misf_G1  (endoplasmic reticulum)

13884. PAS_chr3_0916_M9_ER demanosylation_s_ERAD3A_sec_Mns1p_complex (PAS_chr3_0916_ERAD3A_sec_Mns1p_complex)
   H2O + PAS_chr3_0916_M9_misf_G1 => D-Mannose + PAS_chr3_0916_M9_misf_G2  (endoplasmic reticulum)

13885. PAS_chr3_0916_M9_ERNG_FL_NG_Htm1p_Pdi1P complex ER demanosylation (PAS_chr3_0916_ERAD4A_sec_Mnl1p_Pdi1p_complex)
   H2O + PAS_chr3_0916_M9_misf_G2 => D-Mannose + PAS_chr3_0916_M9_misf_G3  (endoplasmic reticulum)

13886. PAS chr3 0916 M9 GPImisfoldII (PAS_chr3_0916_ERAD5B)
   PAS_chr3_0916_M9_misf_G3 => PAS_chr3_0916_M9_misf_G4  (endoplasmic reticulum)

13887. PAS_chr3_0916_M9_Survaliancecplx formation of misfoled protein_Yos9p_Hrd3p_Hrd1p_Usa1p_Der1p (PAS_chr3_0916_ERADL_sec_Ubc6p_Ubc7p_Yos9p_Hrd1p_Hrd3p_Der1p_Usa1p_complex)
   PAS_chr3_0916_M9_misf_G4 => PAS_chr3_0916_M9_misf_G5  (endoplasmic reticulum)

13888. PAS chr3 0916 M9 cycle accumulation (PAS_chr3_0916_cycle_accumulation)
   PAS_chr3_0916_M9_misf => PAS_chr3_0916_M9_misf2  (endoplasmic reticulum)

13889. PAS chr3 0916 M9 cycle accumulation sec acc kar2p complex (PAS_chr3_0916_cycle_accumulation_sec_acc_Kar2p_complex)
   80 ATP + 80 H2O + PAS_chr3_0916_M9_misf2 => 80 ADP + 80 Phosphate + 80 H+ + PAS_chr3_0916_M9_misfolding_acc  (endoplasmic reticulum)

13890. PAS_chr3_0918 folding into c (PAS_chr3_0918_folding_c)
   PAS_chr3_0918_peptide => PAS_chr3_0918_folding  (cytoplasm)

13891. PAS_chr3_0918 Misfolding (PAS_chr3_0918_misfold_c)
   PAS_chr3_0918_folding => PAS_chr3_0918_misfolding  (cytoplasm)

13892. PAS_chr3_0918 Misfolding (PAS_chr3_0918_degradation_misfolding_c)
   PAS_chr3_0918_misfolding => PAS_chr3_0918_subunit  (cytoplasm)

13893. r_PAS_chr3_0918_subunit_degradation
   781 H2O + 781 ATP + PAS_chr3_0918_subunit => 781 H+ + 781 Phosphate + 26 L-Glutamine + 42 L-Glutamate + 781 ADP + 15 L-Methionine + 45 L-Serine + 43 L-Alanine + 41 L-Aspartate + 36 Glycine + 22 L-Asparagine + 31 L-Arginine + 4 L-Tryptophan + 22 L-Phenylalanine + 46 L-Lysine + 18 L-Tyrosine + 30 L-Threonine + 4 L-Cysteine + 73 L-Leucine + 12 L-Histidine + 39 L-Valine + 22 L-Proline + 31 L-Isoleucine  (cytoplasm)

13894. PAS_chr3_0922_Post_translation_PSTA_sec_RAC_complex
   PAS_chr3_0922_peptide => PAS_chr3_0922_translocate_1  (cytoplasm)

13895. PAS_chr3_0922_Post_translation_PSTA_sec_Ssa1_Ydj1_Snl1_complex
   H2O + ATP + PAS_chr3_0922_translocate_1 => H+ + Phosphate + ADP + PAS_chr3_0922_translocate_2  (cytoplasm)

13896. PAS_chr3_0922_Post_translation_PSTA_sec_SEC61SEC63C_complex
   PAS_chr3_0922_translocate_2 => PAS_chr3_0922_translocate_3  (cytoplasm)

13897. PAS_chr3_0922_ERNG_NG_OSTC_complex ER N-glycosylation (PAS_chr3_0922_ERNG_NG_sec_OSTC_complex)
   (Glc)3(GlcNAc)2(Man)9(PP-Dol)1 + PAS_chr3_0922 => Dolichyl phosphate + PAS_chr3_0922_G3M9  (endoplasmic reticulum)

13898. PAS_chr3_0922_ERNG_FLI_NG_Cwh41p_complex ER Glycan trimming I (PAS_chr3_0922_ERNG_FLI_NG_sec_Cwh41p_complex)
   H2O + PAS_chr3_0922_G3M9 => D-Glucose + PAS_chr3_0922_G2M9  (endoplasmic reticulum)

13899. PAS_chr3_0922_ERNG_FLII_NG_Rot2p_complex ER Glycan trimming II (PAS_chr3_0922_ERNG_FLII_NG_sec_Rot2p_complex)
   H2O + PAS_chr3_0922_G2M9 => D-Glucose + PAS_chr3_0922_G1M9  (endoplasmic reticulum)

13900. PAS_chr3_0922_ERNG_FLIII_NG_Rot2p_complex ER Glycan trimming III (PAS_chr3_0922_ERNG_FLIII_NG_sec_Rot2p_complex)
   H2O + PAS_chr3_0922_G1M9 => D-Glucose + PAS_chr3_0922_M9  (endoplasmic reticulum)

13901. PAS_chr3_0922_ERNG_FLIV_NG_Mns1p_complex ER demanosylation I (PAS_chr3_0922_ERNG_FLIV_NG_sec_Mns1p_complex)
   H2O + PAS_chr3_0922_M9 => D-Mannose + PAS_chr3_0922_M8  (endoplasmic reticulum)

13902. PAS_chr3_0922_M8_COPII_TransM_ERGL1B_sec_Sec12p_Sar1p_Sec23p_Sec24p_Bet1p_Bos1p_complex Pre budding complex forming for soluble proteins (PAS_chr3_0922_COPII_TransM_ERGL1B_sec_Sec12p_Sar1p_Sec23p_Sec24p_Bet1p_Bos1p_complex)
   H2O + GTP + PAS_chr3_0922_M8 => Phosphate + H+ + GDP + PAS_chr3_0922_M8_COP_coated  (endoplasmic reticulum)

13903. PAS_chr3_0922_M8_COPII_TransM_ERGL1B_sec_Sec12p_Sar1p_Shl23p_Lst1p_Bet1p_Bos1p_complex Pre budding complex forming for soluble proteins (PAS_chr3_0922_COPII_TransM_ERGL1B_sec_Sec12p_Sar1p_Shl23p_Lst1p_Bet1p_Bos1p_complex)
   H2O + GTP + PAS_chr3_0922_M8 => Phosphate + H+ + GDP + PAS_chr3_0922_M8_COP_coated  (endoplasmic reticulum)

13904. PAS chr3 0922 M9 ERAD misfold sec Kar2p complex (PAS_chr3_0922_misfold_ERAD_sec_Kar2p_complex)
   15 ATP + 15 H2O + PAS_chr3_0922_M9 => 15 ADP + 15 Phosphate + 15 H+ + PAS_chr3_0922_M9_misf  (endoplasmic reticulum)

13905. PAS chr3 0922 M9 ERAD2B (PAS_chr3_0922_ERAD2B)
   PAS_chr3_0922_M9_misf => PAS_chr3_0922_M9_misf_G1  (endoplasmic reticulum)

13906. PAS_chr3_0922_M9_ER demanosylation_s_ERAD3A_sec_Mns1p_complex (PAS_chr3_0922_ERAD3A_sec_Mns1p_complex)
   H2O + PAS_chr3_0922_M9_misf_G1 => D-Mannose + PAS_chr3_0922_M9_misf_G2  (endoplasmic reticulum)

13907. PAS_chr3_0922_M9_ERNG_FL_NG_Htm1p_Pdi1P complex ER demanosylation (PAS_chr3_0922_ERAD4A_sec_Mnl1p_Pdi1p_complex)
   H2O + PAS_chr3_0922_M9_misf_G2 => D-Mannose + PAS_chr3_0922_M9_misf_G3  (endoplasmic reticulum)

13908. PAS chr3 0922 M9 GPImisfoldII (PAS_chr3_0922_ERAD5B)
   PAS_chr3_0922_M9_misf_G3 => PAS_chr3_0922_M9_misf_G4  (endoplasmic reticulum)

13909. PAS chr3 0922 M9 sec Ubc6p Ubc7p Hrd1p Hrd3p Der1p complex (PAS_chr3_0922_ERADM_sec_Ubc6p_Ubc7p_Hrd1p_Hrd3p_Der1p_complex)
   PAS_chr3_0922_M9_misf_G4 => PAS_chr3_0922_M9_misf_G5  (endoplasmic reticulum)

13910. PAS chr3 0922 M9 ERADM2 sec Ubc6p Ubc7p Doa10p complex (PAS_chr3_0922_ERADM2_sec_Ubc6p_Ubc7p_Doa10p_complex)
   PAS_chr3_0922_M9_misf_G4 => PAS_chr3_0922_M9_misf_G5  (endoplasmic reticulum)

13911. PAS chr3 0922 M9 cycle accumulation (PAS_chr3_0922_cycle_accumulation)
   PAS_chr3_0922_M9_misf => PAS_chr3_0922_M9_misf2  (endoplasmic reticulum)

13912. PAS chr3 0922 M9 cycle accumulation sec acc kar2p complex (PAS_chr3_0922_cycle_accumulation_sec_acc_Kar2p_complex)
   150 ATP + 150 H2O + PAS_chr3_0922_M9_misf2 => 150 ADP + 150 Phosphate + 150 H+ + PAS_chr3_0922_M9_misfolding_acc  (endoplasmic reticulum)

13913. PAS_chr3_0929 signal peptide recognition (PAS_chr3_0929_co_translation_TC_sec_SRPC_complex)
   PAS_chr3_0929_peptide => PAS_chr3_0929_translocate_1  (cytoplasm)

13914. PAS_chr3_0929 signal peptide recognition (PAS_chr3_0929_co_translation_TC_sec_SRC_complex)
   PAS_chr3_0929_translocate_1 => PAS_chr3_0929_translocate_2  (cytoplasm)

13915. Biding of PAS_chr3_0929-SRPC-SRC to the translocator SEC61C SRCPC and SRC dissociation (PAS_chr3_0929_co_translation_TC_sec_SEC61C_complex)
   2 H2O + 2 GTP + PAS_chr3_0929_translocate_2 => H+ + 2 Phosphate + 2 GDP + PAS_chr3_0929_translocate_3  (cytoplasm)

13916. Biding of PAS_chr3_0929-SRPC-SRC to the translocator SEC61C alternative SRCPC and SRC dissociation (PAS_chr3_0929_co_translation_TC_sec_SSH1C_complex)
   2 H2O + 2 GTP + PAS_chr3_0929_translocate_2 => H+ + 2 Phosphate + 2 GDP + PAS_chr3_0929_translocate_3  (cytoplasm)

13917. PAS_chr3_0929_ERNG_NG_OSTC_complex ER N-glycosylation (PAS_chr3_0929_ERNG_NG_sec_OSTC_complex)
   2 (Glc)3(GlcNAc)2(Man)9(PP-Dol)1 + PAS_chr3_0929 => 2 Dolichyl phosphate + PAS_chr3_0929_G3M9  (endoplasmic reticulum)

13918. PAS_chr3_0929_ERNG_FLI_NG_Cwh41p_complex ER Glycan trimming I (PAS_chr3_0929_ERNG_FLI_NG_sec_Cwh41p_complex)
   2 H2O + PAS_chr3_0929_G3M9 => 2 D-Glucose + PAS_chr3_0929_G2M9  (endoplasmic reticulum)

13919. PAS_chr3_0929_ERNG_FLII_NG_Rot2p_complex ER Glycan trimming II (PAS_chr3_0929_ERNG_FLII_NG_sec_Rot2p_complex)
   2 H2O + PAS_chr3_0929_G2M9 => 2 D-Glucose + PAS_chr3_0929_G1M9  (endoplasmic reticulum)